Cardiolipin Biosynthesis CL(12:0/20:0/20:0/21:0) (SMP0191466)

Organism: Homo sapiens
Category: Metabolite Pathway / Metabolic

Reactions among these elements:
1. Dihydroxyacetone phosphate + NADH => Glycerol 3-phosphate + NAD; catalyst: Glycerol-3-phosphate dehydrogenase [NAD(+)], cytoplasmic (GPD1)
2. Lauroyl-CoA + Glycerol 3-phosphate => Coenzyme A + LysoPA(12:0/0:0); catalyst: Glycerol-3-phosphate acyltransferase (GPAM), glycerol-3-phosphate acyltransferase

Proteins:
Glycerol-3-phosphate dehydrogenase [NAD(+)], cytoplasmic (GPD1, P21695); 1-Acyl-sn-glycerol-3-phosphate acyltransferase epsilon (AGPAT5, Q9NUQ2); Phosphatidate cytidylyltransferase 2 (CDS2, O95674); CDP-diacylglycerol--glycerol-3-phosphate 3-phosphatidyltransferase, mitochondrial (PGS1, Q32NB8); Phosphatidylglycerophosphatase and protein-tyrosine phosphatase 1 (PTPMT1, Q8WUK0); Glycerol-3-phosphate acyltransferase

Genes in the diagram:
GPAM

Metabolites:
CDP-DG(12:0/20:0); Coenzyme A; Cytidine monophosphate; Cytidine triphosphate; Dihydroxyacetone phosphate; Eicosanoyl-CoA; Glycerol 3-phosphate; Hydrogen Ion; Lauroyl-CoA; LysoPA(12:0/0:0); NAD; NADH; PA(12:0/20:0); PG(16:0/16:0); PGP(12:0/20:0); Phosphate; Pyrophosphate; Water

Summary:
Cardiolipin (CL) is an important component of the inner mitochondrial membrane where it constitutes about 20% of the total lipid composition. It is essential for the optimal function of numerous enzymes that are involved in mitochondrial energy metabolism (Wikipedia). Cardiolipin biosynthesis occurs mainly in the mitochondria, but there also exists an alternative synthesis route for CDP-diacylglycerol that takes place in the endoplasmic reticulum. This second route may supplement this pathway. All membrane-localized enzymes are coloured dark green in the image. First, dihydroxyacetone phosphate (or glycerone phosphate) from glycolysis is used by the cytosolic enzyme glycerol-3-phosphate dehydrogenase [NAD(+)] to synthesize sn-glycerol 3-phosphate. Second, the mitochondrial outer membrane enzyme glycerol-3-phosphate acyltransferase esterifies an acyl-group to the sn-1 position of sn-glycerol 3-phosphate to form 1-acyl-sn-glycerol 3-phosphate (lysophosphatidic acid or LPA). Third, the enzyme 1-acyl-sn-glycerol-3-phosphate acyltransferase converts LPA into phosphatidic acid (PA or 1,2-diacyl-sn-glycerol 3-phosphate) by esterifying an acyl-group to the sn-2 position of the glycerol backbone. PA is then transferred to the inner mitochondrial membrane to continue cardiolipin synthesis. Fourth, magnesium-dependent phosphatidate cytidylyltransferase catalyzes the conversion of PA into CDP-diacylglycerol. Fifth, CDP-diacylglycerol--glycerol-3-phosphate 3-phosphatidyltransferase synthesizes phosphatidylglycerophosphate (PGP). Sixth, phosphatidylglycerophosphatase and protein-tyrosine phosphatase dephosphorylates PGP to form phosphatidylglycerol (PG). Last, cardiolipin synthase catalyzes the synthesis of cardiolipin by transferring a phosphatidyl group from a second CDP-diacylglycerol to PG. It requires a divalent metal cation cofactor.

References:
PMID 16678169, PMID 21173190, PMID 22409430, PMID 16460752, PMID 24549054, PMID 7772607, PMID 14702039, PMID 17974005